One subsystem of bin24.mdl (vicru93/Community-scale-metabolic-modelling-in-AD), a genome-scale metabolic model of an organism or community that the file does not name: 3 reactions and 6 genes.
The model file names no subsystems; reactions are grouped by the subsystem or pathway that their identifiers have in BiGG, VMH, KEGG or MetaCyc, so a group may be only a fragment of its pathway.

1. alanine racemase, EC 5.1.1.1
   L-Alanine <=> D-Alanine  (cytosol)
   Genes: (Veillonellaceae_bacterium.CDS.1212 and Veillonellaceae_bacterium.CDS.1212_mRNA) or (Veillonellaceae_bacterium.CDS.1148 and Veillonellaceae_bacterium.CDS.1148_mRNA)
   Rhea 20252; KEGG R00401; MetaNetX MNXR95693

2. D-AlanineD-Alanine ligase (ADP-forming), EC 6.3.2.4
   ATP + 2 D-Alanine => ADP + Phosphate + H+ + Ala-Ala  (cytosol)
   Genes: Veillonellaceae_bacterium.CDS.1519_mRNA and Veillonellaceae_bacterium.CDS.1519
   Rhea 11227; KEGG R01150; MetaNetX MNXR95678

3. pyruvate reversible transport via proton symport
   Pyruvate [extracellular space] + H+ [extracellular space] <=> Pyruvate [cytosol] + H+ [cytosol]
   MetaNetX MNXR103385

Subsystem: D-Alanine metabolism